Phenylalanine, tyrosine and tryptophan biosynthesis in Megasphaera sp. UPII 135-E
Subsystem of Megasphaera_sp__UPII_135-E_SEED_model (LuisSoares/MMinte), a genome-scale metabolic model of Megasphaera sp. UPII 135-E. It holds 11 reactions and 17 genes.
The model file names no subsystems; reactions are grouped by the subsystem or pathway that their identifiers have in BiGG, VMH, KEGG or MetaCyc, so a group may be only a fragment of its pathway.

1. ATP:shikimate 3-phosphotransferase (rxn01739_c0), EC 2.7.1.71
   ATP + Shikimate <-> ADP + H+ + 3-phosphoshikimate  (cytosol_0)
   Genes: fig|1000569.4.peg.895 or RefSeq.1000569.4.NZ_AFUG01000049.CDS.35577.36092.rev or RefSeq.1000569.4.NZ_AFUG01000032.CDS.25420.26007.fwd

2. Phosphoenolpyruvate 3 phosphoshikimate 5 O 1 carboxyvinyl transferase (rxn02476_c0), EC 2.5.1.19
   Phosphoenolpyruvate + 3-phosphoshikimate <-> Phosphate + 5-O--1-Carboxyvinyl-3-phosphoshikimate  (cytosol_0)
   Genes: fig|1000569.4.peg.1468

3. 5 O 1 Carboxyvinyl 3 phosphoshikimate phosphate lyase chorismate forming (rxn01255_c0), EC 4.2.3.5
   5-O--1-Carboxyvinyl-3-phosphoshikimate -> Phosphate + Chorismate  (cytosol_0)
   Genes: RefSeq.1000569.4.NZ_AFUG01000049.CDS.36906.38000.rev or fig|1000569.4.peg.1467

4. Chorismate pyruvatemutase (rxn01256_c0), EC 5.4.99.5
   Chorismate -> Prephenate  (cytosol_0)
   Genes: RefSeq.1000569.4.NZ_AFUG01000004.CDS.47876.48130.rev

5. prephenate hydro lyase decarboxylating phenylpyruvate forming (rxn01000_c0), EC 4.2.1.51, 4.2.1.91
   H+ + Prephenate -> H2O + CO2 + Phenylpyruvate  (cytosol_0)
   Genes: RefSeq.1000569.4.NZ_AFUG01000040.CDS.41958.42743.rev or fig|1000569.4.peg.1226

6. L arogenate 2 oxoglutarate aminotransferase (rxn01270_c0), EC 2.6.1.57, 2.6.1.78
   Oxaloacetate + Pretyrosine <-> L-Aspartate + Prephenate  (cytosol_0)
   Genes: fig|1000569.4.peg.1429 or fig|1000569.4.peg.421 or fig|1000569.4.peg.1403

7. Shikimate NADP 3 oxidoreductase (rxn01740_c0), EC 1.1.1.25, 1.1.1.282
   NADP + Shikimate <-> NADPH + H+ + 3-Dehydroshikimate  (cytosol_0)
   Genes: fig|1000569.4.peg.1466

8. L arogenate hydro lyase decarboxylating L phenylalanine forming (rxn00490_c0), EC 4.2.1.51, 4.2.1.91
   H+ + Pretyrosine -> H2O + CO2 + L-Phenylalanine  (cytosol_0)
   Genes: RefSeq.1000569.4.NZ_AFUG01000040.CDS.41958.42743.rev or fig|1000569.4.peg.1226

9. Phosphoenolpyruvate D erythrose 4 phosphate C 1 carboxyvinyltransferase phosphate hydrolysing 2 carboxy 2 oxoethyl forming (rxn01332_c0), EC 2.5.1.54, 4.1.2.15
   H2O + Phosphoenolpyruvate + D-Erythrose4-phosphate -> Phosphate + DAHP  (cytosol_0)
   Genes: fig|1000569.4.peg.1470 and unknown genes

10. 2 Dehydro 3 deoxy D arabino heptonate 7 phosphate phosphate lyase cyclyzing (rxn02212_c0), EC 4.2.3.4
   DAHP -> Phosphate + 5-Dehydroquinate  (cytosol_0)
   Genes: RefSeq.1000569.4.NZ_AFUG01000049.CDS.39286.40356.rev or fig|1000569.4.peg.1469

11. 3-Dehydroquinate hydro-lyase (rxn02213_c0), EC 4.2.1.10
   5-Dehydroquinate -> H2O + 3-Dehydroshikimate  (cytosol_0)
   Genes: fig|1000569.4.peg.107